A KEGG organism pathway
Organism: Niabella soli (Prokaryotes > Bacteria > Bacteroidota > Niabella)
Genes are placed on KEGG's reference pathway by orthology. The organism may not use every step.

Reaction sequence 1
1. L-Glutamate => L-Glutamyl-tRNA(Glu). tRNA(Glu) + L-Glutamate + ATP <=> L-Glutamyl-tRNA(Glu) + Diphosphate + AMP (R05578, EC 6.1.1.17). Catalysed by glutamyl-tRNA synthetase: NIASO_17650.
2. L-Glutamyl-tRNA(Glu) => (S)-4-Amino-5-oxopentanoate. L-Glutamyl-tRNA(Glu) + NADPH + H+ <=> (S)-4-Amino-5-oxopentanoate + tRNA(Glu) + NADP+ (R04109, EC 1.2.1.70). Catalysed by glutamyl-tRNA reductase: NIASO_14230.
3. (S)-4-Amino-5-oxopentanoate => 5-Aminolevulinate. 5-Aminolevulinate <=> (S)-4-Amino-5-oxopentanoate (R02272, EC 5.4.3.8). Catalysed by glutamate-1-semialdehyde 2,1-aminomutase: NIASO_04275, NIASO_15650, NIASO_16865.
4. 5-Aminolevulinate => Porphobilinogen. 2 5-Aminolevulinate <=> Porphobilinogen + 2 H2O (R00036, EC 4.2.1.24). Catalysed by porphobilinogen synthase: NIASO_14190.
5. Porphobilinogen => Hydroxymethylbilane. 4 Porphobilinogen + H2O <=> Hydroxymethylbilane + 4 Ammonia (R00084, EC 2.5.1.61). Catalysed by hydroxymethylbilane synthase: NIASO_14225.
6. Hydroxymethylbilane => Uroporphyrinogen III. Hydroxymethylbilane <=> Uroporphyrinogen III + H2O (R03165, EC 4.2.1.75). Catalysed by uroporphyrinogen-III synthase: NIASO_14220, NIASO_19290.
7. Uroporphyrinogen III => Coproporphyrinogen III. Uroporphyrinogen III <=> Coproporphyrinogen III + 4 CO2 (R03197, EC 4.1.1.37). Catalysed by uroporphyrinogen decarboxylase: hemE (NIASO_14210).
8. Coproporphyrinogen III => Protoporphyrinogen IX. Coproporphyrinogen III + Oxygen <=> Protoporphyrinogen IX + 2 CO2 + 2 H2O (R03220, EC 1.3.3.3). Catalysed by coproporphyrinogen III oxidase: NIASO_14200. Alternatively: Coproporphyrinogen III + 2 S-Adenosyl-L-methionine <=> Protoporphyrinogen IX + 2 CO2 + 2 L-Methionine + 2 5'-Deoxyadenosine (R06895, EC 1.3.98.3). Catalysed by oxygen-independent coproporphyrinogen III oxidase: NIASO_09260.
9. Protoporphyrinogen IX => Protoporphyrin. Protoporphyrinogen IX + 3 Acceptor <=> Protoporphyrin + 3 Reduced acceptor (R12605, EC 1.3.99.-). Catalysed by protoporphyrinogen IX oxidase: NIASO_14260.
10. Protoporphyrin => Heme. Protoporphyrin + Fe2+ <=> Heme + 2 H+ (R00310, EC 4.98.1.1). Catalysed by protoporphyrin/coproporphyrin ferrochelatase: NIASO_14235.

Reaction sequence 2
1. Chorismate => 3-[(1-Carboxyvinyl)oxy]benzoate. Chorismate <=> 3-[(1-Carboxyvinyl)oxy]benzoate + H2O (R10666, EC 4.2.1.151). Catalysed by chorismate dehydratase: NIASO_05240.
2. 3-[(1-Carboxyvinyl)oxy]benzoate => 6-Amino-6-deoxyfutalosine. S-Adenosyl-L-methionine + 3-[(1-Carboxyvinyl)oxy]benzoate + H2O <=> 6-Amino-6-deoxyfutalosine + L-Methionine + HCO3- (R10667, EC 2.5.1.120). Catalysed by aminodeoxyfutalosine synthase: NIASO_00465.
3. 6-Amino-6-deoxyfutalosine => Futalosine. 6-Amino-6-deoxyfutalosine + H2O <=> Futalosine + Ammonia (R10695, EC 3.5.4.40). Catalysed by aminodeoxyfutalosine deaminase: NIASO_18095.
4. Futalosine => Dehypoxanthine futalosine. Futalosine + H2O <=> Dehypoxanthine futalosine + Hypoxanthine (R08587, EC 3.2.2.26). Catalysed by futalosine hydrolase: NIASO_19250.
5. Dehypoxanthine futalosine => Cyclic dehypoxanthine futalosine. Dehypoxanthine futalosine + S-Adenosyl-L-methionine <=> Cyclic dehypoxanthine futalosine + 5'-Deoxyadenosine + L-Methionine (R08588, EC 1.21.98.1). Catalysed by cyclic dehypoxanthinyl futalosine synthase: NIASO_16750.
6. Cyclic dehypoxanthine futalosine => 1,4-Dihydroxy-6-naphthoate. Cyclic dehypoxanthine futalosine <=> 1,4-Dihydroxy-6-naphthoate + Glycerone (R08589, EC 4.1.99.29). Catalysed by 5,8-dihydroxy-2-naphthoate synthase: NIASO_19255.

Reaction sequence 3
1. UMP <=> UDP. ATP + UMP <=> ADP + UDP (R00158, EC 2.7.4.22). Catalysed by uridylate kinase: pyrH (NIASO_12675).
2. UDP <=> UTP. ATP + UDP <=> ADP + UTP (R00156, EC 2.7.4.6). Catalysed by nucleoside-diphosphate kinase: NIASO_04635.
3. UTP => CTP. ATP + UTP + Ammonia <=> ADP + Orthophosphate + CTP (R00571, EC 6.3.4.2). Catalysed by CTP synthase: pyrG (NIASO_00125). Alternatively: ATP + UTP + L-Glutamine + H2O <=> ADP + Orthophosphate + CTP + L-Glutamate (R00573, EC 6.3.4.2). Catalysed by CTP synthase: pyrG.
4. CTP <=> CDP. ATP + CDP <=> ADP + CTP (R00570, EC 2.7.4.6). Catalysed by nucleoside-diphosphate kinase: NIASO_04635.

Reaction sequence 4
1. L-Aspartate => Iminoaspartate. L-Aspartate + Oxygen <=> Iminoaspartate + Hydrogen peroxide (R00481, EC 1.4.3.16). Catalysed by L-aspartate oxidase: NIASO_13400.
2. Iminoaspartate => Quinolinate. Quinolinate + 2 H2O + Orthophosphate <=> Iminoaspartate + Glycerone phosphate (R04292, EC 2.5.1.72). Catalysed by quinolinate synthase: NIASO_15500.
3. Quinolinate => Nicotinate D-ribonucleotide. Nicotinate D-ribonucleotide + Diphosphate + CO2 <=> Quinolinate + 5-Phospho-alpha-D-ribose 1-diphosphate (R03348, EC 2.4.2.19). Catalysed by nicotinate-nucleotide pyrophosphorylase (carboxylating): NIASO_19365.
4. Nicotinate D-ribonucleotide => Deamino-NAD+. ATP + Nicotinate D-ribonucleotide <=> Diphosphate + Deamino-NAD+ (R03005, EC 2.7.7.18). Catalysed by nicotinate-nucleotide adenylyltransferase: NIASO_15480.
5. Deamino-NAD+ => NAD+. ATP + Deamino-NAD+ + L-Glutamine + H2O <=> AMP + Diphosphate + NAD+ + L-Glutamate (R00257, EC 6.3.5.1). Catalysed by NAD+ synthase (glutamine-hydrolysing): NIASO_07310.

Reaction sequence 5
1. Pantothenate => D-4'-Phosphopantothenate. ATP + Pantothenate <=> ADP + D-4'-Phosphopantothenate (R03018, EC 2.7.1.33). Catalysed by type III pantothenate kinase: NIASO_14895.
2. D-4'-Phosphopantothenate => (R)-4'-Phosphopantothenoyl-L-cysteine. CTP + D-4'-Phosphopantothenate + L-Cysteine <=> CMP + Diphosphate + (R)-4'-Phosphopantothenoyl-L-cysteine (R04231, EC 6.3.2.5). Catalysed by phosphopantothenoylcysteine decarboxylase / phosphopantothenate---cysteine ligase: NIASO_19270.
3. (R)-4'-Phosphopantothenoyl-L-cysteine => Pantetheine 4'-phosphate. (R)-4'-Phosphopantothenoyl-L-cysteine <=> Pantetheine 4'-phosphate + CO2 (R03269, EC 4.1.1.36). Catalysed by phosphopantothenoylcysteine decarboxylase / phosphopantothenate---cysteine ligase: NIASO_19270.
4. Pantetheine 4'-phosphate => Dephospho-CoA. ATP + Pantetheine 4'-phosphate <=> Diphosphate + Dephospho-CoA (R03035, EC 2.7.7.3). Catalysed by pantetheine-phosphate adenylyltransferase: NIASO_04040.
5. Dephospho-CoA => CoA. ATP + Dephospho-CoA <=> ADP + CoA (R00130, EC 2.7.1.24). Catalysed by dephospho-CoA kinase: NIASO_02940.

Reaction sequence 6
1. IMP => N6-(1,2-Dicarboxyethyl)-AMP. GTP + IMP + L-Aspartate <=> GDP + Orthophosphate + N6-(1,2-Dicarboxyethyl)-AMP (R01135, EC 6.3.4.4). Catalysed by adenylosuccinate synthase: NIASO_08410.
2. N6-(1,2-Dicarboxyethyl)-AMP => AMP. N6-(1,2-Dicarboxyethyl)-AMP <=> Fumarate + AMP (R01083, EC 4.3.2.2). Catalysed by adenylosuccinate lyase: NIASO_05235.
3. AMP => ADP. ATP + AMP <=> 2 ADP (R00127, EC 2.7.4.3). Catalysed by adenylate kinase: NIASO_14595, NIASO_17440.
4. ADP => ATP. ATP + NDP <=> ADP + Nucleoside triphosphate (R00331, EC 2.7.4.6). Catalysed by nucleoside-diphosphate kinase: NIASO_04635.

Reaction sequence 7
1. Octanoyl-[acp] => [Lipoyl-carrier protein E2]-N6-octanoyl-L-lysine. Octanoyl-[acp] + Lipoyl-carrier protein E2 <=> [Lipoyl-carrier protein E2]-N6-octanoyl-L-lysine + Acyl-carrier protein (R12427, EC 2.3.1.181). Catalysed by lipoyl(octanoyl) transferase: NIASO_01100.
2. [Lipoyl-carrier protein E2]-N6-octanoyl-L-lysine => Enzyme N6-(dihydrolipoyl)lysine. [Lipoyl-carrier protein E2]-N6-octanoyl-L-lysine + [Fe-S] cluster scaffold protein carrying a [4Fe-4S]2+ cluster + 2 S-Adenosyl-L-methionine + 2 Reduced [2Fe-2S] ferredoxin + 8 H+ <=> Enzyme N6-(dihydrolipoyl)lysine + [Fe-S] cluster scaffold protein + 2 Hydrogen sulfide + 4 Fe2+ + 2 L-Methionine + 2 5'-Deoxyadenosine + 2 Oxidized [2Fe-2S] ferredoxin (R12423, EC 2.8.1.8). Catalysed by lipoyl synthase: NIASO_10440.
3. From the substrate of step 1: Octanoyl-[acp] => [Glycine cleavage system H]-N6-octanoyl-L-lysine. Octanoyl-[acp] + Glycine cleavage system H <=> [Glycine cleavage system H]-N6-octanoyl-L-lysine + Acyl-carrier protein (R12428, EC 2.3.1.181). Catalysed by lipoyl(octanoyl) transferase: NIASO_01100.
4. [Glycine cleavage system H]-N6-octanoyl-L-lysine => Dihydrolipoylprotein. [Glycine cleavage system H]-N6-octanoyl-L-lysine + [Fe-S] cluster scaffold protein carrying a [4Fe-4S]2+ cluster + 2 S-Adenosyl-L-methionine + 2 Reduced [2Fe-2S] ferredoxin + 8 H+ <=> Dihydrolipoylprotein + [Fe-S] cluster scaffold protein + 2 Hydrogen sulfide + 4 Fe2+ + 2 L-Methionine + 2 5'-Deoxyadenosine + 2 Oxidized [2Fe-2S] ferredoxin (R12424, EC 2.8.1.8). Catalysed by lipoyl synthase: NIASO_10440.

Reaction sequence 8 (genes listed for only part of it)
1. GTP => 2,5-Diamino-6-(5-phospho-D-ribosylamino)pyrimidin-4(3H)-one. GTP + 4 H2O <=> Formate + 2,5-Diamino-6-(5-phospho-D-ribosylamino)pyrimidin-4(3H)-one + 2 Orthophosphate (R00425, EC 3.5.4.25). Catalysed by 3,4-dihydroxy 2-butanone 4-phosphate synthase / GTP cyclohydrolase II: NIASO_18345.
2. 2,5-Diamino-6-(5-phospho-D-ribosylamino)pyrimidin-4(3H)-one => 5-Amino-6-(5'-phosphoribosylamino)uracil. 2,5-Diamino-6-(5-phospho-D-ribosylamino)pyrimidin-4(3H)-one + H2O <=> 5-Amino-6-(5'-phosphoribosylamino)uracil + Ammonia (R03459, EC 3.5.4.26). Catalysed by diaminohydroxyphosphoribosylaminopyrimidine deaminase / 5-amino-6-(5-phosphoribosylamino)uracil reductase: NIASO_04385.
3. 5-Amino-6-(5'-phosphoribosylamino)uracil => 5-Amino-6-(5'-phospho-D-ribitylamino)uracil. 5-Amino-6-(5'-phospho-D-ribitylamino)uracil + NADP+ <=> 5-Amino-6-(5'-phosphoribosylamino)uracil + NADPH + H+ (R03458, EC 1.1.1.193). Catalysed by diaminohydroxyphosphoribosylaminopyrimidine deaminase / 5-amino-6-(5-phosphoribosylamino)uracil reductase: NIASO_04385.
4. 5-Amino-6-(5'-phospho-D-ribitylamino)uracil => 5-Amino-6-(1-D-ribitylamino)uracil. Reaction R07280. No gene is listed for this step.
5. New starting compound: D-Ribulose 5-phosphate => L-3,4-Dihydroxybutan-2-one 4-phosphate. D-Ribulose 5-phosphate <=> L-3,4-Dihydroxybutan-2-one 4-phosphate + Formate (R07281, EC 4.1.99.12). Catalysed by 3,4-dihydroxy 2-butanone 4-phosphate synthase / GTP cyclohydrolase II: NIASO_18345.
6. 5-Amino-6-(1-D-ribitylamino)uracil + L-3,4-Dihydroxybutan-2-one 4-phosphate => 6,7-Dimethyl-8-(D-ribityl)lumazine. 5-Amino-6-(1-D-ribitylamino)uracil + L-3,4-Dihydroxybutan-2-one 4-phosphate <=> 6,7-Dimethyl-8-(D-ribityl)lumazine + 2 H2O + Orthophosphate (R04457, EC 2.5.1.78). Catalysed by 6,7-dimethyl-8-ribityllumazine synthase: NIASO_04730.
7. 6,7-Dimethyl-8-(D-ribityl)lumazine => Riboflavin. 2 6,7-Dimethyl-8-(D-ribityl)lumazine <=> Riboflavin + 5-Amino-6-(1-D-ribitylamino)uracil (R00066, EC 2.5.1.9). Catalysed by riboflavin synthase: NIASO_02770.
8. Riboflavin => FMN. ATP + Riboflavin <=> ADP + FMN (R00549, EC 2.7.1.26). Catalysed by riboflavin kinase / FMN adenylyltransferase: NIASO_04805.
9. FMN => FAD. ATP + FMN <=> Diphosphate + FAD (R00161, EC 2.7.7.2). Catalysed by riboflavin kinase / FMN adenylyltransferase: NIASO_04805.

Reaction sequence 9 (genes listed for only part of it)
1. Malonyl-[acyl-carrier protein] => Malonyl-[acp] methyl ester. Reaction R09543. No gene is listed for this step.
2. Malonyl-[acp] methyl ester => 3-Ketoglutaryl-[acp] methyl ester. Malonyl-[acp] methyl ester + Malonyl-[acyl-carrier protein] <=> 3-Ketoglutaryl-[acp] methyl ester + CO2 + Acyl-carrier protein (R10115, EC 2.3.1.179, 2.3.1.41). Catalysed by 3-oxoacyl-[acyl-carrier-protein] synthase I: NIASO_13495, NIASO_13525, NIASO_13560; 3-oxoacyl-[acyl-carrier-protein] synthase II: NIASO_13240, NIASO_16905.
3. 3-Ketoglutaryl-[acp] methyl ester => 3-Hydroxyglutaryl-[acp] methyl ester. 3-Ketoglutaryl-[acp] methyl ester + NADPH + H+ <=> 3-Hydroxyglutaryl-[acp] methyl ester + NADP+ (R10116, EC 1.1.1.100). Catalysed by 3-oxoacyl-[acyl-carrier protein] reductase: NIASO_01320, NIASO_13270, NIASO_15495.
4. 3-Hydroxyglutaryl-[acp] methyl ester => Enoylglutaryl-[acp] methyl ester. 3-Hydroxyglutaryl-[acp] methyl ester <=> Enoylglutaryl-[acp] methyl ester + H2O (R10117, EC 4.2.1.59). Catalysed by 3-hydroxyacyl-[acyl-carrier-protein] dehydratase: NIASO_13470.
5. Enoylglutaryl-[acp] methyl ester => Glutaryl-[acp] methyl ester. Enoylglutaryl-[acp] methyl ester + NADPH + H+ <=> Glutaryl-[acp] methyl ester + NADP+ (R10118, EC 1.3.1.10). Catalysed by enoyl-[acyl-carrier protein] reductase I: NIASO_06605.
6. Glutaryl-[acp] methyl ester => 3-Ketopimeloyl-[acp] methyl ester. Glutaryl-[acp] methyl ester + Malonyl-[acyl-carrier protein] <=> 3-Ketopimeloyl-[acp] methyl ester + CO2 + Acyl-carrier protein (R10119, EC 2.3.1.179, 2.3.1.41). Catalysed by 3-oxoacyl-[acyl-carrier-protein] synthase I: NIASO_13495, NIASO_13525, NIASO_13560; 3-oxoacyl-[acyl-carrier-protein] synthase II: NIASO_13240, NIASO_16905.
7. 3-Ketopimeloyl-[acp] methyl ester => 3-Hydroxypimeloyl-[acp] methyl ester. 3-Ketopimeloyl-[acp] methyl ester + NADPH + H+ <=> 3-Hydroxypimeloyl-[acp] methyl ester + NADP+ (R10120, EC 1.1.1.100). Catalysed by 3-oxoacyl-[acyl-carrier protein] reductase: NIASO_01320, NIASO_13270, NIASO_15495.
8. 3-Hydroxypimeloyl-[acp] methyl ester => Enoylpimeloyl-[acp] methyl ester. 3-Hydroxypimeloyl-[acp] methyl ester <=> Enoylpimeloyl-[acp] methyl ester + H2O (R10121, EC 4.2.1.59). Catalysed by 3-hydroxyacyl-[acyl-carrier-protein] dehydratase: NIASO_13470.
9. Enoylpimeloyl-[acp] methyl ester => Pimeloyl-[acyl-carrier protein] methyl ester. Enoylpimeloyl-[acp] methyl ester + NADPH + H+ <=> Pimeloyl-[acyl-carrier protein] methyl ester + NADP+ (R10122, EC 1.3.1.10). Catalysed by enoyl-[acyl-carrier protein] reductase I: NIASO_06605.
10. Pimeloyl-[acyl-carrier protein] methyl ester => Pimeloyl-[acyl-carrier protein]. Reaction R09725. No gene is listed for this step.

Reaction sequence 10 (genes listed for only part of it)
1. GTP => 2,5-Diamino-6-(5-phospho-D-ribosylamino)pyrimidin-4(3H)-one. Reaction R00425 (NIASO_18345), as in step 1 of reaction sequence 8.
2. 2,5-Diamino-6-(5-phospho-D-ribosylamino)pyrimidin-4(3H)-one => Dihydroneopterin phosphate. Reaction R11072. No gene is listed for this step.
3. Dihydroneopterin phosphate => 7,8-Dihydroneopterin. Reaction R04621. No gene is listed for this step.
4. 7,8-Dihydroneopterin => 6-(Hydroxymethyl)-7,8-dihydropterin. 7,8-Dihydroneopterin <=> Glycolaldehyde + 6-(Hydroxymethyl)-7,8-dihydropterin (R03504, EC 4.1.2.25). Catalysed by 7,8-dihydroneopterin aldolase/epimerase/oxygenase: NIASO_05535.
5. 6-(Hydroxymethyl)-7,8-dihydropterin => 6-Hydroxymethyl-7,8-dihydropterin diphosphate. ATP + 6-(Hydroxymethyl)-7,8-dihydropterin <=> AMP + 6-Hydroxymethyl-7,8-dihydropterin diphosphate (R03503, EC 2.7.6.3). Catalysed by 2-amino-4-hydroxy-6-hydroxymethyldihydropteridine diphosphokinase: NIASO_20985.
6. From the product of step 4: 6-(Hydroxymethyl)-7,8-dihydropterin => Dihydropteroate. 6-(Hydroxymethyl)-7,8-dihydropterin + 4-Aminobenzoate <=> Dihydropteroate + H2O (R03066, EC 2.5.1.15). Catalysed by dihydropteroate synthase: NIASO_04660.
7. From the product of step 5: 6-Hydroxymethyl-7,8-dihydropterin diphosphate => Dihydropteroate. 6-Hydroxymethyl-7,8-dihydropterin diphosphate + 4-Aminobenzoate <=> Diphosphate + Dihydropteroate (R03067, EC 2.5.1.15). Catalysed by dihydropteroate synthase: NIASO_04660.
8. Dihydropteroate => Dihydrofolate. ATP + Dihydropteroate + L-Glutamate <=> ADP + Orthophosphate + Dihydrofolate (R02237, EC 6.3.2.12, 6.3.2.17). Catalysed by dihydrofolate synthase / folylpolyglutamate synthase: NIASO_04485.
9. Dihydrofolate <=> Tetrahydrofolate. Tetrahydrofolate + NAD+ <=> Dihydrofolate + NADH + H+ (R00936, EC 1.5.1.3). Catalysed by dihydrofolate reductase: NIASO_03750. Alternatively: Tetrahydrofolate + NADP+ <=> Dihydrofolate + NADPH + H+ (R00939, EC 1.5.1.3). Catalysed by dihydrofolate reductase: NIASO_03750.

Reaction sequence 11
1. L-Glutamine => Carbamoyl phosphate. 2 ATP + L-Glutamine + HCO3- + H2O <=> 2 ADP + Orthophosphate + L-Glutamate + Carbamoyl phosphate (R00575, EC 6.3.5.5). Catalysed by carbamoyl-phosphate synthase large subunit: NIASO_14470; carbamoyl-phosphate synthase small subunit: NIASO_05390.
2. Carbamoyl phosphate => N-Carbamoyl-L-aspartate. Carbamoyl phosphate + L-Aspartate <=> Orthophosphate + N-Carbamoyl-L-aspartate (R01397, EC 2.1.3.2). Catalysed by aspartate carbamoyltransferase catalytic subunit: pyrB (NIASO_04035).
3. N-Carbamoyl-L-aspartate => (S)-Dihydroorotate. (S)-Dihydroorotate + H2O <=> N-Carbamoyl-L-aspartate (R01993, EC 3.5.2.3). Catalysed by dihydroorotase: NIASO_00280, NIASO_09010.
4. (S)-Dihydroorotate => Orotate. (S)-Dihydroorotate + Quinone <=> Orotate + Hydroquinone (R01868, EC 1.3.5.2). Catalysed by dihydroorotate dehydrogenase: NIASO_20855.
5. Orotate + 5-Phospho-alpha-D-ribose 1-diphosphate => Orotidine 5'-phosphate. Orotidine 5'-phosphate + Diphosphate <=> Orotate + 5-Phospho-alpha-D-ribose 1-diphosphate (R01870, EC 2.4.2.10). Catalysed by orotate phosphoribosyltransferase: NIASO_05675.
6. Orotidine 5'-phosphate => UMP. Orotidine 5'-phosphate <=> UMP + CO2 (R00965, EC 4.1.1.23). Catalysed by orotidine-5'-phosphate decarboxylase: NIASO_09605.

Reaction sequence 12 (genes listed for only part of it)
1. L-Valine <=> 3-Methyl-2-oxobutanoic acid. L-Valine + 2-Oxoglutarate <=> 3-Methyl-2-oxobutanoic acid + L-Glutamate (R01214, EC 2.6.1.42). Catalysed by branched-chain amino acid aminotransferase: NIASO_09465, NIASO_17765, NIASO_19260.
2. 3-Methyl-2-oxobutanoic acid => 2-Dehydropantoate. 5,10-Methylenetetrahydrofolate + 3-Methyl-2-oxobutanoic acid + H2O <=> Tetrahydrofolate + 2-Dehydropantoate (R01226, EC 2.1.2.11). Catalysed by 3-methyl-2-oxobutanoate hydroxymethyltransferase: NIASO_06200.
3. 2-Dehydropantoate => (R)-Pantoate. Reaction R02472. No gene is listed for this step.
4. New starting compound: L-Aspartate => beta-Alanine. L-Aspartate <=> beta-Alanine + CO2 (R00489, EC 4.1.1.11). Catalysed by aspartate 1-decarboxylase: NIASO_04335.
5. (R)-Pantoate + beta-Alanine => Pantothenate. ATP + (R)-Pantoate + beta-Alanine <=> AMP + Diphosphate + Pantothenate (R02473, EC 6.3.2.1). Catalysed by pantoate--beta-alanine ligase: NIASO_06785.

Reaction sequence 13 (genes listed for only part of it)
1. GTP => (8S)-3',8-Cyclo-7,8-dihydroguanosine 5'-triphosphate. GTP + S-Adenosyl-L-methionine + Reduced acceptor <=> (8S)-3',8-Cyclo-7,8-dihydroguanosine 5'-triphosphate + 5'-Deoxyadenosine + L-Methionine + Acceptor (R09394, EC 4.1.99.22). Catalysed by GTP 3',8-cyclase: NIASO_16490.
2. (8S)-3',8-Cyclo-7,8-dihydroguanosine 5'-triphosphate => Precursor Z. (8S)-3',8-Cyclo-7,8-dihydroguanosine 5'-triphosphate + H2O <=> Precursor Z + Diphosphate (R11372, EC 4.6.1.17). Catalysed by cyclic pyranopterin monophosphate synthase: NIASO_16455.
3. Precursor Z => Molybdopterin. Precursor Z + 2 Thiocarboxy-[sulfur-carrier protein] <=> Molybdopterin + 2 Sulfur-carrier protein (R09395, EC 2.8.1.12). Catalysed by molybdopterin synthase catalytic subunit: NIASO_16460.
4. Molybdopterin => Adenylated molybdopterin. Reaction R09726. No gene is listed for this step.
5. Adenylated molybdopterin => Molybdoenzyme molybdenum cofactor. Adenylated molybdopterin + Molybdate <=> Molybdoenzyme molybdenum cofactor + AMP + H2O (R09735, EC 2.10.1.1). Catalysed by molybdopterin molybdotransferase: NIASO_16485.

Reaction sequence 14 (genes listed for only part of it)
1. Phosphoenolpyruvate => (2R)-O-Phospho-3-sulfolactate. (2R)-O-Phospho-3-sulfolactate <=> Sulfite + Phosphoenolpyruvate (R07476, EC 4.4.1.19). Catalysed by phosphosulfolactate synthase: NIASO_11290.
2. (2R)-O-Phospho-3-sulfolactate => (2R)-3-Sulfolactate. (2R)-O-Phospho-3-sulfolactate + H2O <=> (2R)-3-Sulfolactate + Orthophosphate (R05789, EC 3.1.3.71). Catalysed by 2-phosphosulfolactate phosphatase: NIASO_15115.
3. (2R)-3-Sulfolactate => 3-Sulfopyruvate. (2R)-3-Sulfolactate + NAD+ <=> 3-Sulfopyruvate + NADH + H+ (R07136, EC 1.1.1.337). Catalysed by L-2-hydroxycarboxylate dehydrogenase (NAD+): NIASO_00405.
4. 3-Sulfopyruvate => Sulfoacetaldehyde. Reaction R05774. No gene is listed for this step.
5. Sulfoacetaldehyde => Coenzyme M. Reaction R09153. No gene is listed for this step.

Reaction sequence 15 (genes listed for only part of it)
1. Tetrahydrofolate => 5,10-Methylenetetrahydrofolate. 5,10-Methylenetetrahydrofolate + Glycine + H2O <=> Tetrahydrofolate + L-Serine (R00945, EC 2.1.2.1). Catalysed by glycine hydroxymethyltransferase: glyA (NIASO_11430).
2. 5,10-Methylenetetrahydrofolate <=> 5,10-Methenyltetrahydrofolate. 5,10-Methylenetetrahydrofolate + NADP+ <=> 5,10-Methenyltetrahydrofolate + NADPH (R01220, EC 1.5.1.5). Catalysed by methylenetetrahydrofolate dehydrogenase (NADP+) / methenyltetrahydrofolate cyclohydrolase: NIASO_10680.
3. 5,10-Methenyltetrahydrofolate <=> 10-Formyltetrahydrofolate. 5,10-Methenyltetrahydrofolate + H2O <=> 10-Formyltetrahydrofolate + H+ (R01655, EC 3.5.4.9). Catalysed by methylenetetrahydrofolate dehydrogenase (NADP+) / methenyltetrahydrofolate cyclohydrolase: NIASO_10680.
4. 10-Formyltetrahydrofolate => Tetrahydrofolate. Reaction R00943. No gene is listed for this step.

Further reactions
Uroporphyrinogen III => Precorrin 2. 2 S-Adenosyl-L-methionine + Uroporphyrinogen III <=> 2 S-Adenosyl-L-homocysteine + Precorrin 2 (R03194, EC 2.1.1.107). Catalysed by uroporphyrin-III C-methyltransferase: NIASO_16445.
1,4-Dihydroxy-2-naphthoyl-CoA => 1,4-Dihydroxy-2-naphthoate. 1,4-Dihydroxy-2-naphthoyl-CoA + H2O <=> 1,4-Dihydroxy-2-naphthoate + CoA (R07262, EC 3.1.2.28). Catalysed by 1,4-dihydroxy-2-naphthoyl-CoA hydrolase: NIASO_20510.
Thiamin monophosphate => Thiamin diphosphate. ATP + Thiamin monophosphate <=> ADP + Thiamin diphosphate (R00617, EC 2.7.4.16). Catalysed by thiamine-monophosphate kinase: NIASO_16280.
Demethylmenaquinol => Menaquinol. Demethylmenaquinol + S-Adenosyl-L-methionine <=> Menaquinol + S-Adenosyl-L-homocysteine (R09736, EC 2.1.1.163). Catalysed by demethylmenaquinone methyltransferase / 2-methoxy-6-polyprenyl-1,4-benzoquinol methylase: NIASO_00260.
4-Hydroxybenzoate + all-trans-Polyprenyl diphosphate => 4-Hydroxy-3-polyprenylbenzoate. all-trans-Polyprenyl diphosphate + 4-Hydroxybenzoate <=> 4-Hydroxy-3-polyprenylbenzoate + Diphosphate (R05000, EC 2.5.1.39). Catalysed by 4-hydroxybenzoate polyprenyltransferase: NIASO_08585.
4-Hydroxy-3-polyprenylbenzoate => 2-Polyprenylphenol. 2-Polyprenylphenol + CO2 <=> 4-Hydroxy-3-polyprenylbenzoate (R04985, EC 4.1.1.98). Catalysed by 4-hydroxy-3-polyprenylbenzoate decarboxylase: NIASO_02935; flavin prenyltransferase: NIASO_02220.
2-Methoxy-6-all-trans-polyprenyl-1,4-benzoquinol => 5-Methoxy-2-methyl-3-(all-trans-polyprenyl)benzene-1,4-diol. S-Adenosyl-L-methionine + 2-Methoxy-6-all-trans-polyprenyl-1,4-benzoquinol <=> S-Adenosyl-L-homocysteine + 5-Methoxy-2-methyl-3-(all-trans-polyprenyl)benzene-1,4-diol (R09737, EC 2.1.1.201). Catalysed by demethylmenaquinone methyltransferase / 2-methoxy-6-polyprenyl-1,4-benzoquinol methylase: NIASO_00260.
Cob(II)yrinate a,c diamide => Adenosyl cobyrinate a,c diamide. 2 ATP + 2 Cob(II)yrinate a,c diamide + [Reduced NADPH---hemoprotein reductase] <=> 2 Triphosphate + 2 Adenosyl cobyrinate a,c diamide + [Oxidized NADPH---hemoprotein reductase] (R12184, EC 2.5.1.17). Catalysed by cob(I)alamin adenosyltransferase: NIASO_11010.
Coproporphyrin III => Fe-coproporphyrin III. Fe-coproporphyrin III + 2 H+ <=> Coproporphyrin III + Fe2+ (R11329, EC 4.99.1.9). Catalysed by protoporphyrin/coproporphyrin ferrochelatase: NIASO_14235.
D-Fructose 6-phosphate => D-Mannose 6-phosphate. D-Mannose 6-phosphate <=> D-Fructose 6-phosphate (R00772, EC 5.3.1.8). Catalysed by mannose-6-phosphate isomerase: NIASO_09610.
UDP-glucose => UDP-glucuronate. UDP-glucose + H2O + 2 NAD+ <=> UDP-glucuronate + 2 NADH + 2 H+ (R00286, EC 1.1.1.22). Catalysed by UDPglucose 6-dehydrogenase: NIASO_00975.
L-Gulonate => L-Gulono-1,4-lactone. L-Gulono-1,4-lactone + H2O <=> L-Gulonate (R02933, EC 3.1.1.17). Catalysed by gluconolactonase: NIASO_04255, NIASO_06245.
2-Oxo-3-hydroxy-4-phosphobutanoate <=> O-Phospho-4-hydroxy-L-threonine. O-Phospho-4-hydroxy-L-threonine + 2-Oxoglutarate <=> 2-Oxo-3-hydroxy-4-phosphobutanoate + L-Glutamate (R05085, EC 2.6.1.52). Catalysed by phosphoserine aminotransferase: NIASO_07260.
3-Amino-2-oxopropyl phosphate => Pyridoxine phosphate. 3-Amino-2-oxopropyl phosphate + 1-Deoxy-D-xylulose 5-phosphate <=> Pyridoxine phosphate + Orthophosphate + 2 H2O (R05838, EC 2.6.99.2). Catalysed by pyridoxine 5-phosphate synthase: NIASO_11120.
Pyridoxine phosphate => Pyridoxal phosphate. Pyridoxine phosphate + Oxygen <=> Hydrogen peroxide + Pyridoxal phosphate (R00278, EC 1.4.3.5). Catalysed by pyridoxamine 5'-phosphate oxidase: NIASO_12685.
3-Aminopropanal => beta-Alanine. 3-Aminopropanal + NAD+ + H2O <=> beta-Alanine + NADH + H+ (R00904, EC 1.2.1.3). Catalysed by aldehyde dehydrogenase (NAD+): NIASO_18300.
Chorismate => 4-Amino-4-deoxychorismate. Chorismate + L-Glutamine <=> 4-Amino-4-deoxychorismate + L-Glutamate (R01716, EC 2.6.1.85). Catalysed by para-aminobenzoate synthetase component I: NIASO_08400.
Heme => Heme O. Heme + H2O + trans,trans-Farnesyl diphosphate <=> Heme O + Diphosphate (R07411, EC 2.5.1.141). Catalysed by heme o synthase: NIASO_14285.
Heme O => Heme A. Heme O + H2O + 2 Acceptor <=> Heme A + 2 Reduced acceptor (R07412, EC 1.17.99.9). Catalysed by heme a synthase: NIASO_13440.
GTP => 7,8-Dihydroneopterin 3'-triphosphate. GTP + H2O <=> 7,8-Dihydroneopterin 3'-triphosphate + Formate (R00424, EC 3.5.4.16). Catalysed by GTP cyclohydrolase IA: NIASO_03710, NIASO_19235.
7,8-Dihydroneopterin 3'-triphosphate => 6-Pyruvoyltetrahydropterin. 7,8-Dihydroneopterin 3'-triphosphate <=> 6-Pyruvoyltetrahydropterin + Triphosphate (R04286, EC 4.2.3.12). Catalysed by 6-pyruvoyltetrahydropterin/6-carboxytetrahydropterin synthase: NIASO_19240, NIASO_19245.
NAD+ => NADP+. ATP + NAD+ <=> ADP + NADP+ (R00104, EC 2.7.1.23). Catalysed by NAD+ kinase: ppnK (NIASO_13775).
Dihydrofolate <=> Folate. Dihydrofolate + NAD+ <=> Folate + NADH + H+ (R02235, EC 1.5.1.3). Catalysed by dihydrofolate reductase: NIASO_03750.
Folate => Tetrahydrofolate. Tetrahydrofolate + 2 NAD+ <=> Folate + 2 NADH + 2 H+ (R00937, EC 1.5.1.3). Catalysed by dihydrofolate reductase: NIASO_03750.
Tetrahydrofolate <=> THF-L-glutamate. ATP + Tetrahydrofolate + L-Glutamate <=> ADP + Orthophosphate + THF-L-glutamate (R00942, EC 6.3.2.17). Catalysed by dihydrofolate synthase / folylpolyglutamate synthase: NIASO_04485.
Folate => Tetrahydrofolate. Tetrahydrofolate + 2 NADP+ <=> Folate + 2 NADPH + 2 H+ (R00940, EC 1.5.1.3). Catalysed by dihydrofolate reductase: NIASO_03750.
Dihydrofolate <=> Folate. Dihydrofolate + NADP+ <=> Folate + NADPH + H+ (R02236, EC 1.5.1.3). Catalysed by dihydrofolate reductase: NIASO_03750.
Enzyme N6-(dihydrolipoyl)lysine <=> Enzyme N6-(lipoyl)lysine. Enzyme N6-(dihydrolipoyl)lysine + NAD+ <=> Enzyme N6-(lipoyl)lysine + NADH + H+ (R07618, EC 1.8.1.4). Catalysed by dihydrolipoyl dehydrogenase: NIASO_08945.
L-Methionine => S-Adenosyl-L-methionine. Orthophosphate + Diphosphate + S-Adenosyl-L-methionine <=> ATP + L-Methionine + H2O (R00177, EC 2.5.1.6). Catalysed by S-adenosylmethionine synthetase: NIASO_06770.
Nicotinamide => Nicotinate. Nicotinamide + H2O <=> Nicotinate + Ammonia (R01268, EC 3.5.1.19). Catalysed by nicotinamidase/pyrazinamidase: NIASO_11520.
Nicotinate => Nicotinate D-ribonucleotide. Nicotinate D-ribonucleotide + Diphosphate + ADP + Orthophosphate <=> Nicotinate + 5-Phospho-alpha-D-ribose 1-diphosphate + ATP + H2O + H+ (R01724, EC 6.3.4.21). Catalysed by nicotinate phosphoribosyltransferase: NIASO_01170.
Cob(I)alamin => Cobamide coenzyme. ATP + Cob(I)alamin <=> Triphosphate + Cobamide coenzyme (R01492, EC 2.5.1.17). Catalysed by cob(I)alamin adenosyltransferase: NIASO_11010.
3-(4-Hydroxyphenyl)pyruvate => Homogentisate. 3-(4-Hydroxyphenyl)pyruvate + Oxygen <=> Homogentisate + CO2 (R02521, EC 1.13.11.27). Catalysed by 4-hydroxyphenylpyruvate dioxygenase: NIASO_06915.
L-Cysteine => [Enzyme]-S-sulfanylcysteine. [Enzyme]-cysteine + L-Cysteine <=> [Enzyme]-S-sulfanylcysteine + L-Alanine (R07460, EC 2.8.1.7). Catalysed by cysteine desulfurase: NIASO_16920, NIASO_19705.
7,8-Dihydrobiopterin => Tetrahydrobiopterin. Tetrahydrobiopterin + NADP+ <=> 7,8-Dihydrobiopterin + NADPH + H+ (R11765, EC 1.5.1.3). Catalysed by dihydrofolate reductase: NIASO_03750.
THF-polyglutamate <=> THF-polyglutamate. ATP + THF-polyglutamate(n) + L-Glutamate <=> ADP + Orthophosphate + THF-polyglutamate(n+1) (R04241, EC 6.3.2.17). Catalysed by dihydrofolate synthase / folylpolyglutamate synthase: NIASO_04485.

Name of this pathway: Biosynthesis of cofactors - Niabella soli
KEGG pathway nso01240
Class: Pathway map

Modules complete in this genome
Adenine ribonucleotide biosynthesis, IMP => ADP,ATP (M00049)
Pyrimidine ribonucleotide biosynthesis, UMP => UDP/UTP,CDP/CTP (M00052)
NAD biosynthesis, aspartate => quinolinate => NAD (M00115)
Coenzyme A biosynthesis, pantothenate => CoA (M00120)
Heme biosynthesis, plants and bacteria, glutamate => heme (M00121)
Lipoic acid biosynthesis, plants and bacteria, octanoyl-ACP => dihydrolipoyl-E2/H (M00881)
Menaquinone biosynthesis, futalosine pathway (M00930)
